modelKMX_Humantransferin (edkerk/pcSecYeastSpecies): Reactions with no subsystem (part 25 of 106)
Organism: an organism or community that the file does not name
17128 reactions and 738 genes.

5169. KLMA 30348 ERAD sec Dsk2p Rad23p Uba1p complex
   KLMA 30348 misf G6 => KLMA 30348 misfolding  (cytoplasm)

5170. KLMA_30348_degradation_misfolding_c
   KLMA 30348 misfolding => KLMA 30348 subunit  (cytoplasm)

5171. r_KLMA_30348_subunit_degradation
   401 ATP + 401 H2O + KLMA 30348 subunit => 401 H+ + 401 ADP + 401 phosphate + 27 L-glycine + 16 L-serine + 16 L-glutamate + 9 L-glutamine + 7 L-aspartate + 35 L-alanine + 12 L-asparagine + 13 L-arginine + 14 L-threonine + 6 L-cysteine + 6 L-tryptophan + 13 L-methionine + 25 L-leucine + 23 L-valine + 20 L-isoleucine + 9 L-lysine + 19 L-proline + 8 L-histidine + 21 L-phenylalanine + 11 L-tyrosine  (cytoplasm)

5172. KLMA_30348_cycle_accumulation
   KLMA_30348_misf => KLMA_30348_misf2  (endoplasmic reticulum)

5173. KLMA_30348 Mature
   KLMA_30348[Golgi] => KLMA 30348 mature[Golgi]  (Golgi)

5174. KLMA 30349 OG M1 M9 ERAD2B
   KLMA_30349_OG_M1_M9_misf => KLMA_30349_OG_M1_M9_misf_G1  (endoplasmic reticulum)

5175. KLMA 30349 OG M1 M9 GPImisfoldII
   KLMA_30349_OG_M1_M9_misf_G3 => KLMA_30349_OG_M1_M9_misf_G4  (endoplasmic reticulum)

5176. KLMA_30349_OG_M1_M9_Survaliancecplx formation of misfoled protein_Yos9p_Hrd3p_Hrd1p_Usa1p_Der1p
   KLMA_30349_OG_M1_M9_misf_G4 => KLMA_30349_OG_M1_M9_misf_G5  (endoplasmic reticulum)

5177. KLMA_30349_degradation_misfolding_c
   KLMA 30349 misfolding => KLMA 30349 subunit  (cytoplasm)

5178. r_KLMA_30349_subunit_degradation
   566 ATP + 566 H2O + KLMA 30349 subunit => 566 H+ + 566 ADP + 566 phosphate + 24 L-glycine + 28 L-serine + 31 L-glutamate + 12 L-glutamine + 33 L-aspartate + 21 L-alanine + 25 L-asparagine + 17 L-arginine + 23 L-threonine + 8 L-cysteine + 11 L-tryptophan + 5 L-methionine + 23 L-leucine + 21 L-valine + 23 L-isoleucine + 32 L-lysine + 29 L-proline + 12 L-histidine + 33 L-phenylalanine + 26 L-tyrosine  (cytoplasm)

5179. KLMA 30349 OG M1 M9 cycle accumulation
   KLMA_30349_OG_M1_M9_misf => KLMA_30349_OG_M1_M9_misf2  (endoplasmic reticulum)

5180. KLMA 30349 OG M1 M8 GLNG Golgi N linked glycosylation I sec Och1p complex
   GDP-alpha-D-mannose[Golgi] + KLMA 30349 OG M1 M8[Golgi] => GDP[Golgi] + KLMA 30349 OG M1 M8 GNG G1[Golgi]  (Golgi)

5181. KLMA 30349 OG M1 M8 GLNG Golgi N linked glycosylation II sec MPOLI complex
   GDP-alpha-D-mannose[Golgi] + KLMA 30349 OG M1 M8 GNG G1[Golgi] => GDP[Golgi] + KLMA 30349 OG M1 M8 GNG G2[Golgi]  (Golgi)

5182. KLMA 30349 OG M1 M8 GLNG Golgi N linked glycosylation III sec MPoLII complex
   7.8 GDP-alpha-D-mannose[Golgi] + KLMA 30349 OG M1 M8 GNG G2[Golgi] => 7.8 GDP[Golgi] + KLMA 30349 OG M1 M8 GNG G3[Golgi]  (Golgi)

5183. KLMA 30349 OG M1 M8 GLNG Golgi N linked glycosylation II sec Mnn1p Mnn2p Mnn5p complex
   GDP-alpha-D-mannose[Golgi] + KLMA 30349 OG M1 M8 GNG G3[Golgi] => GDP[Golgi] + KLMA 30349 OG M1 M8 GNG G4[Golgi]  (Golgi)

5184. KLMA 30349 OG M1 M8 GNG G4 GLOG Golgi O linked manosylation I sec Kre2p ktr1p ktr3p complex
   6 GDP-alpha-D-mannose[Golgi] + KLMA 30349 OG M1 M8 GNG G4[Golgi] => 6 GDP[Golgi] + KLMA 30349 OG M1 M8 GNG G4 GOG G1[Golgi]  (Golgi)

5185. KLMA 30349 OG M1 M8 GNG G4 GLOG Golgi O linked manosylation II sec Mnn1p complex
   4 GDP-alpha-D-mannose[Golgi] + KLMA 30349 OG M1 M8 GNG G4 GOG G1[Golgi] => 4 GDP[Golgi] + KLMA 30349 OG M1 M8 GNG G4 GOG G2[Golgi]  (Golgi)

5186. KLMA_30349_OG_M1_M8_GNG_G4_GOG_G2 Mature
   KLMA 30349 OG M1 M8 GNG G4 GOG G2[Golgi] => KLMA 30349 OG M1 M8 GNG G4 GOG G2 mature[Golgi]  (Golgi)

5187. KLMA 30349 OG M1 M8 GNG G4 GOG G2 mature transportFromGolgiToOthercompartment
   KLMA 30349 OG M1 M8 GNG G4 GOG G2 mature[Golgi] => KLMA 30349 folding[Golgi]  (Golgi)

5188. KLMA_30352_ERAD2B
   KLMA_30352_misf => KLMA_30352_misf_G1  (endoplasmic reticulum)

5189. KLMA_30352_ER no real function3
   KLMA_30352_misf_G1 => KLMA_30352_misf_G2  (endoplasmic reticulum)

5190. KLMA_30352_ER no real function4
   KLMA_30352_misf_G2 => KLMA_30352_misf_G3  (endoplasmic reticulum)

5191. KLMA 30352 GPImisfoldII
   KLMA_30352_misf_G3 => KLMA_30352_misf_G4  (endoplasmic reticulum)

5192. KLMA_30352_Survaliancecplx formation of misfoled protein_Yos9p_Hrd3p_Hrd1p_Usa1p_Der1p
   KLMA_30352_misf_G4 => KLMA_30352_misf_G5  (endoplasmic reticulum)

5193. KLMA 30352 ERAD sec Dsk2p Rad23p Uba1p complex
   KLMA 30352 misf G6 => KLMA 30352 misfolding  (cytoplasm)

5194. KLMA_30352_degradation_misfolding_c
   KLMA 30352 misfolding => KLMA 30352 subunit  (cytoplasm)

5195. r_KLMA_30352_subunit_degradation
   1075 ATP + 1075 H2O + KLMA 30352 subunit => 1075 H+ + 1075 ADP + 1075 phosphate + 55 L-glycine + 89 L-serine + 30 L-glutamate + 20 L-glutamine + 43 L-aspartate + 41 L-alanine + 57 L-asparagine + 45 L-arginine + 39 L-threonine + 15 L-cysteine + 8 L-tryptophan + 18 L-methionine + 77 L-leucine + 53 L-valine + 75 L-isoleucine + 34 L-lysine + 27 L-proline + 9 L-histidine + 57 L-phenylalanine + 36 L-tyrosine  (cytoplasm)

5196. KLMA_30352_cycle_accumulation
   KLMA_30352_misf => KLMA_30352_misf2  (endoplasmic reticulum)

5197. KLMA_30352 Mature
   KLMA_30352[Golgi] => KLMA 30352 mature[Golgi]  (Golgi)

5198. KLMA 30357 M9 ERAD2B
   KLMA_30357_M9_misf => KLMA_30357_M9_misf_G1  (endoplasmic reticulum)

5199. KLMA 30357 M9 GPImisfoldII
   KLMA_30357_M9_misf_G3 => KLMA_30357_M9_misf_G4  (endoplasmic reticulum)

5200. KLMA 30357 M9 sec Cue1p Ubc6p Ubc7p Hrd1p Hrd3p Der1p complex
   KLMA_30357_M9_misf_G4 => KLMA_30357_M9_misf_G5  (endoplasmic reticulum)

5201. KLMA 30357 M9 ERADM2 sec Cue1p Ubc6p Ubc7p Doa10p complex
   KLMA_30357_M9_misf_G4 => KLMA_30357_M9_misf_G5  (endoplasmic reticulum)

5202. KLMA_30357_degradation_misfolding_c
   KLMA 30357 misfolding => KLMA 30357 subunit  (cytoplasm)

5203. r_KLMA_30357_subunit_degradation
   422 ATP + 422 H2O + KLMA 30357 subunit => 422 H+ + 422 ADP + 422 phosphate + 22 L-glycine + 30 L-serine + 15 L-glutamate + 7 L-glutamine + 9 L-aspartate + 29 L-alanine + 16 L-asparagine + 13 L-arginine + 21 L-threonine + 3 L-cysteine + 3 L-tryptophan + 5 L-methionine + 36 L-leucine + 23 L-valine + 24 L-isoleucine + 29 L-lysine + 11 L-proline + 4 L-histidine + 15 L-phenylalanine + 11 L-tyrosine  (cytoplasm)

5204. KLMA 30357 M9 cycle accumulation
   KLMA_30357_M9_misf => KLMA_30357_M9_misf2  (endoplasmic reticulum)

5205. KLMA 30357 M8 GLNG Golgi N linked glycosylation I sec Och1p complex
   GDP-alpha-D-mannose[Golgi] + KLMA 30357 M8[Golgi] => GDP[Golgi] + KLMA 30357 M8 GNG G1[Golgi]  (Golgi)

5206. KLMA 30357 M8 GLNG Golgi N linked glycosylation II sec MPOLI complex
   GDP-alpha-D-mannose[Golgi] + KLMA 30357 M8 GNG G1[Golgi] => GDP[Golgi] + KLMA 30357 M8 GNG G2[Golgi]  (Golgi)

5207. KLMA 30357 M8 GLNG Golgi N linked glycosylation III sec MPoLII complex
   7.8 GDP-alpha-D-mannose[Golgi] + KLMA 30357 M8 GNG G2[Golgi] => 7.8 GDP[Golgi] + KLMA 30357 M8 GNG G3[Golgi]  (Golgi)

5208. KLMA 30357 M8 GLNG Golgi N linked glycosylation II sec Mnn1p Mnn2p Mnn5p complex
   GDP-alpha-D-mannose[Golgi] + KLMA 30357 M8 GNG G3[Golgi] => GDP[Golgi] + KLMA 30357 M8 GNG G4[Golgi]  (Golgi)

5209. KLMA_30357_M8_GNG_G4 Mature
   KLMA 30357 M8 GNG G4[Golgi] => KLMA 30357 M8 GNG G4 mature[Golgi]  (Golgi)

5210. KLMA 30378 OG M1 M9 ERAD2B
   KLMA_30378_OG_M1_M9_misf => KLMA_30378_OG_M1_M9_misf_G1  (endoplasmic reticulum)

5211. KLMA 30378 OG M1 M9 GPImisfoldII
   KLMA_30378_OG_M1_M9_misf_G3 => KLMA_30378_OG_M1_M9_misf_G4  (endoplasmic reticulum)

5212. KLMA_30378_OG_M1_M9_Survaliancecplx formation of misfoled protein_Yos9p_Hrd3p_Hrd1p_Usa1p_Der1p
   KLMA_30378_OG_M1_M9_misf_G4 => KLMA_30378_OG_M1_M9_misf_G5  (endoplasmic reticulum)

5213. KLMA_30378_degradation_misfolding_c
   KLMA 30378 misfolding => KLMA 30378 subunit  (cytoplasm)

5214. r_KLMA_30378_subunit_degradation
   967 ATP + 967 H2O + KLMA 30378 subunit => 967 H+ + 967 ADP + 967 phosphate + 47 L-glycine + 65 L-serine + 33 L-glutamate + 13 L-glutamine + 41 L-aspartate + 61 L-alanine + 21 L-asparagine + 28 L-arginine + 40 L-threonine + 4 L-cysteine + 20 L-tryptophan + 20 L-methionine + 67 L-leucine + 53 L-valine + 56 L-isoleucine + 40 L-lysine + 26 L-proline + 13 L-histidine + 55 L-phenylalanine + 42 L-tyrosine  (cytoplasm)

5215. KLMA 30378 OG M1 M9 cycle accumulation
   KLMA_30378_OG_M1_M9_misf => KLMA_30378_OG_M1_M9_misf2  (endoplasmic reticulum)

5216. KLMA 30378 OG M1 M8 GLNG Golgi N linked glycosylation I sec Och1p complex
   2 GDP-alpha-D-mannose[Golgi] + KLMA 30378 OG M1 M8[Golgi] => 2 GDP[Golgi] + KLMA 30378 OG M1 M8 GNG G1[Golgi]  (Golgi)

5217. KLMA 30378 OG M1 M8 GLNG Golgi N linked glycosylation II sec MPOLI complex
   2 GDP-alpha-D-mannose[Golgi] + KLMA 30378 OG M1 M8 GNG G1[Golgi] => 2 GDP[Golgi] + KLMA 30378 OG M1 M8 GNG G2[Golgi]  (Golgi)

5218. KLMA 30378 OG M1 M8 GLNG Golgi N linked glycosylation III sec MPoLII complex
   15.6 GDP-alpha-D-mannose[Golgi] + KLMA 30378 OG M1 M8 GNG G2[Golgi] => 15.6 GDP[Golgi] + KLMA 30378 OG M1 M8 GNG G3[Golgi]  (Golgi)

5219. KLMA 30378 OG M1 M8 GLNG Golgi N linked glycosylation II sec Mnn1p Mnn2p Mnn5p complex
   2 GDP-alpha-D-mannose[Golgi] + KLMA 30378 OG M1 M8 GNG G3[Golgi] => 2 GDP[Golgi] + KLMA 30378 OG M1 M8 GNG G4[Golgi]  (Golgi)

5220. KLMA 30378 OG M1 M8 GNG G4 GLOG Golgi O linked manosylation I sec Kre2p ktr1p ktr3p complex
   3 GDP-alpha-D-mannose[Golgi] + KLMA 30378 OG M1 M8 GNG G4[Golgi] => 3 GDP[Golgi] + KLMA 30378 OG M1 M8 GNG G4 GOG G1[Golgi]  (Golgi)

5221. KLMA 30378 OG M1 M8 GNG G4 GLOG Golgi O linked manosylation II sec Mnn1p complex
   2 GDP-alpha-D-mannose[Golgi] + KLMA 30378 OG M1 M8 GNG G4 GOG G1[Golgi] => 2 GDP[Golgi] + KLMA 30378 OG M1 M8 GNG G4 GOG G2[Golgi]  (Golgi)

5222. KLMA_30378_OG_M1_M8_GNG_G4_GOG_G2 Mature
   KLMA 30378 OG M1 M8 GNG G4 GOG G2[Golgi] => KLMA 30378 OG M1 M8 GNG G4 GOG G2 mature[Golgi]  (Golgi)

5223. KLMA_30412_ERAD2B
   KLMA_30412_misf => KLMA_30412_misf_G1  (endoplasmic reticulum)

5224. KLMA_30412_ER no real function3
   KLMA_30412_misf_G1 => KLMA_30412_misf_G2  (endoplasmic reticulum)

5225. KLMA_30412_ER no real function4
   KLMA_30412_misf_G2 => KLMA_30412_misf_G3  (endoplasmic reticulum)

5226. KLMA 30412 GPImisfoldII
   KLMA_30412_misf_G3 => KLMA_30412_misf_G4  (endoplasmic reticulum)

5227. KLMA_30412_Survaliancecplx formation of misfoled protein_Yos9p_Hrd3p_Hrd1p_Usa1p_Der1p
   KLMA_30412_misf_G4 => KLMA_30412_misf_G5  (endoplasmic reticulum)

5228. KLMA 30412 ERAD sec Dsk2p Rad23p Uba1p complex
   KLMA 30412 misf G6 => KLMA 30412 misfolding  (cytoplasm)

5229. KLMA_30412_degradation_misfolding_c
   KLMA 30412 misfolding => KLMA 30412 subunit  (cytoplasm)

5230. r_KLMA_30412_subunit_degradation
   356 ATP + 356 H2O + KLMA 30412 subunit => 356 H+ + 356 ADP + 356 phosphate + 14 L-glycine + 27 L-serine + 11 L-glutamate + 5 L-glutamine + 13 L-aspartate + 14 L-alanine + 9 L-asparagine + 14 L-arginine + 16 L-threonine + 3 L-cysteine + 7 L-tryptophan + 3 L-methionine + 41 L-leucine + 17 L-valine + 20 L-isoleucine + 5 L-lysine + 15 L-proline + 8 L-histidine + 19 L-phenylalanine + 14 L-tyrosine  (cytoplasm)

5231. KLMA_30412_cycle_accumulation
   KLMA_30412_misf => KLMA_30412_misf2  (endoplasmic reticulum)

5232. KLMA_30412 Mature
   KLMA_30412[Golgi] => KLMA 30412 mature[Golgi]  (Golgi)

5233. KLMA_30418_ERAD2B
   KLMA_30418_misf => KLMA_30418_misf_G1  (endoplasmic reticulum)

5234. KLMA_30418_ER no real function3
   KLMA_30418_misf_G1 => KLMA_30418_misf_G2  (endoplasmic reticulum)

5235. KLMA_30418_ER no real function4
   KLMA_30418_misf_G2 => KLMA_30418_misf_G3  (endoplasmic reticulum)

5236. KLMA 30418 GPImisfoldII
   KLMA_30418_misf_G3 => KLMA_30418_misf_G4  (endoplasmic reticulum)

5237. KLMA_30418_Survaliancecplx formation of misfoled protein_Yos9p_Hrd3p_Hrd1p_Usa1p_Der1p
   KLMA_30418_misf_G4 => KLMA_30418_misf_G5  (endoplasmic reticulum)

5238. KLMA 30418 ERAD sec Dsk2p Rad23p Uba1p complex
   KLMA 30418 misf G6 => KLMA 30418 misfolding  (cytoplasm)

5239. KLMA_30418_degradation_misfolding_c
   KLMA 30418 misfolding => KLMA 30418 subunit  (cytoplasm)

5240. r_KLMA_30418_subunit_degradation
   676 ATP + 676 H2O + KLMA 30418 subunit => 676 H+ + 676 ADP + 676 phosphate + 28 L-glycine + 33 L-serine + 20 L-glutamate + 30 L-glutamine + 29 L-aspartate + 38 L-alanine + 21 L-asparagine + 24 L-arginine + 34 L-threonine + 7 L-cysteine + 12 L-tryptophan + 10 L-methionine + 48 L-leucine + 38 L-valine + 38 L-isoleucine + 26 L-lysine + 18 L-proline + 22 L-histidine + 26 L-phenylalanine + 19 L-tyrosine  (cytoplasm)

5241. KLMA_30418_cycle_accumulation
   KLMA_30418_misf => KLMA_30418_misf2  (endoplasmic reticulum)

5242. KLMA_30418 Mature
   KLMA_30418[Golgi] => KLMA 30418 mature[Golgi]  (Golgi)

5243. KLMA_30421_ERAD2B
   KLMA_30421_misf => KLMA_30421_misf_G1  (endoplasmic reticulum)

5244. KLMA_30421_ER no real function3
   KLMA_30421_misf_G1 => KLMA_30421_misf_G2  (endoplasmic reticulum)

5245. KLMA_30421_ER no real function4
   KLMA_30421_misf_G2 => KLMA_30421_misf_G3  (endoplasmic reticulum)

5246. KLMA 30421 GPImisfoldII
   KLMA_30421_misf_G3 => KLMA_30421_misf_G4  (endoplasmic reticulum)

5247. KLMA 30421 sec Cue1p Ubc6p Ubc7p Hrd1p Hrd3p Der1p complex
   KLMA_30421_misf_G4 => KLMA_30421_misf_G5  (endoplasmic reticulum)

5248. KLMA_30421_ERADM2_sec_Cue1p_Ubc6p_Ubc7p_Doa10p_complex
   KLMA_30421_misf_G4 => KLMA_30421_misf_G5  (endoplasmic reticulum)

5249. KLMA 30421 ERAD sec Dsk2p Rad23p Uba1p complex
   KLMA 30421 misf G6 => KLMA 30421 misfolding  (cytoplasm)

5250. KLMA_30421_degradation_misfolding_c
   KLMA 30421 misfolding => KLMA 30421 subunit  (cytoplasm)

5251. r_KLMA_30421_subunit_degradation
   832 ATP + 832 H2O + KLMA 30421 subunit => 832 H+ + 832 ADP + 832 phosphate + 48 L-glycine + 53 L-serine + 34 L-glutamate + 27 L-glutamine + 25 L-aspartate + 49 L-alanine + 41 L-asparagine + 18 L-arginine + 27 L-threonine + 13 L-cysteine + 8 L-tryptophan + 14 L-methionine + 60 L-leucine + 60 L-valine + 35 L-isoleucine + 37 L-lysine + 28 L-proline + 11 L-histidine + 30 L-phenylalanine + 23 L-tyrosine  (cytoplasm)

5252. KLMA_30421_cycle_accumulation
   KLMA_30421_misf => KLMA_30421_misf2  (endoplasmic reticulum)

5253. KLMA_30421 Mature
   KLMA_30421[Golgi] => KLMA 30421 mature[Golgi]  (Golgi)

5254. KLMA_30421_mature_GLER3_final demand
   KLMA_30421_mature => KLMA_30421_folding  (endoplasmic reticulum)

5255. KLMA_30424 folding into m
   KLMA 30424 peptide => KLMA 30424 folding  (mitochondrion)

5256. KLMA_30424 Misfolding
   KLMA 30424 folding => KLMA 30424 misfolding  (mitochondrion)

5257. KLMA_30424 Misfolding
   KLMA 30424 misfolding => KLMA 30424 subunit  (mitochondrion)

5258. KLMA_30426_ERAD2B
   KLMA_30426_misf => KLMA_30426_misf_G1  (endoplasmic reticulum)

5259. KLMA_30426_ER no real function3
   KLMA_30426_misf_G1 => KLMA_30426_misf_G2  (endoplasmic reticulum)

5260. KLMA_30426_ER no real function4
   KLMA_30426_misf_G2 => KLMA_30426_misf_G3  (endoplasmic reticulum)

5261. KLMA 30426 GPImisfoldII
   KLMA_30426_misf_G3 => KLMA_30426_misf_G4  (endoplasmic reticulum)

5262. KLMA 30426 sec Cue1p Ubc6p Ubc7p Hrd1p Hrd3p Der1p complex
   KLMA_30426_misf_G4 => KLMA_30426_misf_G5  (endoplasmic reticulum)

5263. KLMA_30426_ERADM2_sec_Cue1p_Ubc6p_Ubc7p_Doa10p_complex
   KLMA_30426_misf_G4 => KLMA_30426_misf_G5  (endoplasmic reticulum)

5264. KLMA 30426 ERAD sec Dsk2p Rad23p Uba1p complex
   KLMA 30426 misf G6 => KLMA 30426 misfolding  (cytoplasm)

5265. KLMA_30426_degradation_misfolding_c
   KLMA 30426 misfolding => KLMA 30426 subunit  (cytoplasm)

5266. r_KLMA_30426_subunit_degradation
   751 ATP + 751 H2O + KLMA 30426 subunit => 751 H+ + 751 ADP + 751 phosphate + 49 L-glycine + 46 L-serine + 32 L-glutamate + 17 L-glutamine + 29 L-aspartate + 31 L-alanine + 14 L-asparagine + 17 L-arginine + 30 L-threonine + 11 L-cysteine + 6 L-tryptophan + 12 L-methionine + 64 L-leucine + 39 L-valine + 36 L-isoleucine + 48 L-lysine + 26 L-proline + 15 L-histidine + 28 L-phenylalanine + 29 L-tyrosine  (cytoplasm)

5267. KLMA_30426_cycle_accumulation
   KLMA_30426_misf => KLMA_30426_misf2  (endoplasmic reticulum)

5268. KLMA_30426 Mature
   KLMA_30426[Golgi] => KLMA 30426 mature[Golgi]  (Golgi)

5269. KLMA_30426_mature_GLER3_final demand
   KLMA_30426_mature => KLMA_30426_folding  (endoplasmic reticulum)

5270. KLMA 30430 M9 ERAD2B
   KLMA_30430_M9_misf => KLMA_30430_M9_misf_G1  (endoplasmic reticulum)

5271. KLMA 30430 M9 GPImisfoldII
   KLMA_30430_M9_misf_G3 => KLMA_30430_M9_misf_G4  (endoplasmic reticulum)

5272. KLMA 30430 M9 sec Cue1p Ubc6p Ubc7p Hrd1p Hrd3p Der1p complex
   KLMA_30430_M9_misf_G4 => KLMA_30430_M9_misf_G5  (endoplasmic reticulum)

5273. KLMA 30430 M9 ERADM2 sec Cue1p Ubc6p Ubc7p Doa10p complex
   KLMA_30430_M9_misf_G4 => KLMA_30430_M9_misf_G5  (endoplasmic reticulum)

5274. KLMA_30430_degradation_misfolding_c
   KLMA 30430 misfolding => KLMA 30430 subunit  (cytoplasm)

5275. r_KLMA_30430_subunit_degradation
   413 ATP + 413 H2O + KLMA 30430 subunit => 413 H+ + 413 ADP + 413 phosphate + 12 L-glycine + 16 L-serine + 20 L-glutamate + 12 L-glutamine + 14 L-aspartate + 14 L-alanine + 8 L-asparagine + 15 L-arginine + 21 L-threonine + 5 L-cysteine + 8 L-tryptophan + 7 L-methionine + 34 L-leucine + 25 L-valine + 15 L-isoleucine + 24 L-lysine + 13 L-proline + 15 L-histidine + 25 L-phenylalanine + 16 L-tyrosine  (cytoplasm)

5276. KLMA 30430 M9 cycle accumulation
   KLMA_30430_M9_misf => KLMA_30430_M9_misf2  (endoplasmic reticulum)

5277. KLMA 30430 M8 GLNG Golgi N linked glycosylation I sec Och1p complex
   GDP-alpha-D-mannose[Golgi] + KLMA 30430 M8[Golgi] => GDP[Golgi] + KLMA 30430 M8 GNG G1[Golgi]  (Golgi)

5278. KLMA 30430 M8 GLNG Golgi N linked glycosylation II sec MPOLI complex
   GDP-alpha-D-mannose[Golgi] + KLMA 30430 M8 GNG G1[Golgi] => GDP[Golgi] + KLMA 30430 M8 GNG G2[Golgi]  (Golgi)

5279. KLMA 30430 M8 GLNG Golgi N linked glycosylation III sec MPoLII complex
   7.8 GDP-alpha-D-mannose[Golgi] + KLMA 30430 M8 GNG G2[Golgi] => 7.8 GDP[Golgi] + KLMA 30430 M8 GNG G3[Golgi]  (Golgi)

5280. KLMA 30430 M8 GLNG Golgi N linked glycosylation II sec Mnn1p Mnn2p Mnn5p complex
   GDP-alpha-D-mannose[Golgi] + KLMA 30430 M8 GNG G3[Golgi] => GDP[Golgi] + KLMA 30430 M8 GNG G4[Golgi]  (Golgi)

5281. KLMA_30430_M8_GNG_G4 Mature
   KLMA 30430 M8 GNG G4[Golgi] => KLMA 30430 M8 GNG G4 mature[Golgi]  (Golgi)

5282. KLMA_30430_M8_GNG_G4_mature_GLER3_final demand
   KLMA_30430_mature => KLMA_30430_folding  (endoplasmic reticulum)

5283. KLMA 30456 OG M1 ERAD2B
   KLMA_30456_OG_M1_misf => KLMA_30456_OG_M1_misf_G1  (endoplasmic reticulum)

5284. KLMA_30456_OG_M1_ER no real function3
   KLMA_30456_OG_M1_misf_G1 => KLMA_30456_OG_M1_misf_G2  (endoplasmic reticulum)

5285. KLMA_30456_OG_M1_ER no real function4
   KLMA_30456_OG_M1_misf_G2 => KLMA_30456_OG_M1_misf_G3  (endoplasmic reticulum)

5286. KLMA 30456 OG M1 GPImisfoldII
   KLMA_30456_OG_M1_misf_G3 => KLMA_30456_OG_M1_misf_G4  (endoplasmic reticulum)

5287. KLMA 30456 OG M1 sec Cue1p Ubc6p Ubc7p Hrd1p Hrd3p Der1p complex
   KLMA_30456_OG_M1_misf_G4 => KLMA_30456_OG_M1_misf_G5  (endoplasmic reticulum)

5288. KLMA 30456 OG M1 ERADM2 sec Cue1p Ubc6p Ubc7p Doa10p complex
   KLMA_30456_OG_M1_misf_G4 => KLMA_30456_OG_M1_misf_G5  (endoplasmic reticulum)

5289. KLMA_30456_degradation_misfolding_c
   KLMA 30456 misfolding => KLMA 30456 subunit  (cytoplasm)

5290. r_KLMA_30456_subunit_degradation
   847 ATP + 847 H2O + KLMA 30456 subunit => 847 H+ + 847 ADP + 847 phosphate + 19 L-glycine + 61 L-serine + 56 L-glutamate + 22 L-glutamine + 55 L-aspartate + 37 L-alanine + 15 L-asparagine + 21 L-arginine + 34 L-threonine + 4 L-cysteine + 7 L-tryptophan + 7 L-methionine + 59 L-leucine + 51 L-valine + 40 L-isoleucine + 59 L-lysine + 38 L-proline + 17 L-histidine + 27 L-phenylalanine + 24 L-tyrosine  (cytoplasm)

5291. KLMA 30456 OG M1 cycle accumulation
   KLMA_30456_OG_M1_misf => KLMA_30456_OG_M1_misf2  (endoplasmic reticulum)

5292. KLMA 30456 OG M1 GLOG Golgi O linked manosylation I sec Kre2p ktr1p ktr3p complex
   12 GDP-alpha-D-mannose[Golgi] + KLMA 30456 OG M1[Golgi] => 12 GDP[Golgi] + KLMA 30456 OG M1 GOG G1[Golgi]  (Golgi)

5293. KLMA 30456 OG M1 GLOG Golgi O linked manosylation II sec Mnn1p complex
   8 GDP-alpha-D-mannose[Golgi] + KLMA 30456 OG M1 GOG G1[Golgi] => 8 GDP[Golgi] + KLMA 30456 OG M1 GOG G2[Golgi]  (Golgi)

5294. KLMA_30456_OG_M1_GOG_G2 Mature
   KLMA 30456 OG M1 GOG G2[Golgi] => KLMA 30456 OG M1 GOG G2 mature[Golgi]  (Golgi)

5295. KLMA_30456_OG_M1_GOG_G2_mature_GLER3_final demand
   KLMA_30456_mature => KLMA_30456_folding  (endoplasmic reticulum)

5296. KLMA_30461_ERAD2B
   KLMA_30461_misf => KLMA_30461_misf_G1  (endoplasmic reticulum)

5297. KLMA_30461_ER no real function3
   KLMA_30461_misf_G1 => KLMA_30461_misf_G2  (endoplasmic reticulum)

5298. KLMA_30461_ER no real function4
   KLMA_30461_misf_G2 => KLMA_30461_misf_G3  (endoplasmic reticulum)

5299. KLMA 30461 GPImisfoldII
   KLMA_30461_misf_G3 => KLMA_30461_misf_G4  (endoplasmic reticulum)

5300. KLMA 30461 sec Cue1p Ubc6p Ubc7p Hrd1p Hrd3p Der1p complex
   KLMA_30461_misf_G4 => KLMA_30461_misf_G5  (endoplasmic reticulum)

5301. KLMA_30461_ERADM2_sec_Cue1p_Ubc6p_Ubc7p_Doa10p_complex
   KLMA_30461_misf_G4 => KLMA_30461_misf_G5  (endoplasmic reticulum)

5302. KLMA 30461 ERAD sec Dsk2p Rad23p Uba1p complex
   KLMA 30461 misf G6 => KLMA 30461 misfolding  (cytoplasm)

5303. KLMA_30461_degradation_misfolding_c
   KLMA 30461 misfolding => KLMA 30461 subunit  (cytoplasm)

5304. r_KLMA_30461_subunit_degradation
   583 ATP + 583 H2O + KLMA 30461 subunit => 583 H+ + 583 ADP + 583 phosphate + 25 L-glycine + 28 L-serine + 22 L-glutamate + 13 L-glutamine + 20 L-aspartate + 28 L-alanine + 21 L-asparagine + 23 L-arginine + 29 L-threonine + 9 L-cysteine + 4 L-tryptophan + 15 L-methionine + 42 L-leucine + 45 L-valine + 33 L-isoleucine + 23 L-lysine + 13 L-proline + 17 L-histidine + 19 L-phenylalanine + 21 L-tyrosine  (cytoplasm)

5305. KLMA_30461_cycle_accumulation
   KLMA_30461_misf => KLMA_30461_misf2  (endoplasmic reticulum)

5306. KLMA_30461 Mature
   KLMA_30461[Golgi] => KLMA 30461 mature[Golgi]  (Golgi)

5307. KLMA_30461_mature_GLER3_final demand
   KLMA_30461_mature => KLMA_30461_folding  (endoplasmic reticulum)

5308. KLMA_30468_ERAD2B
   KLMA_30468_misf => KLMA_30468_misf_G1  (endoplasmic reticulum)

5309. KLMA_30468_ER no real function3
   KLMA_30468_misf_G1 => KLMA_30468_misf_G2  (endoplasmic reticulum)

5310. KLMA_30468_ER no real function4
   KLMA_30468_misf_G2 => KLMA_30468_misf_G3  (endoplasmic reticulum)

5311. KLMA 30468 GPImisfoldII
   KLMA_30468_misf_G3 => KLMA_30468_misf_G4  (endoplasmic reticulum)

5312. KLMA_30468_Survaliancecplx formation of misfoled protein_Yos9p_Hrd3p_Hrd1p_Usa1p_Der1p
   KLMA_30468_misf_G4 => KLMA_30468_misf_G5  (endoplasmic reticulum)

5313. KLMA 30468 ERAD sec Dsk2p Rad23p Uba1p complex
   KLMA 30468 misf G6 => KLMA 30468 misfolding  (cytoplasm)

5314. KLMA_30468_degradation_misfolding_c
   KLMA 30468 misfolding => KLMA 30468 subunit  (cytoplasm)

5315. r_KLMA_30468_subunit_degradation
   585 ATP + 585 H2O + KLMA 30468 subunit => 585 H+ + 585 ADP + 585 phosphate + 20 L-glycine + 32 L-serine + 14 L-glutamate + 16 L-glutamine + 14 L-aspartate + 42 L-alanine + 27 L-asparagine + 23 L-arginine + 27 L-threonine + 5 L-cysteine + 12 L-tryptophan + 10 L-methionine + 58 L-leucine + 30 L-valine + 18 L-isoleucine + 31 L-lysine + 26 L-proline + 9 L-histidine + 19 L-phenylalanine + 18 L-tyrosine  (cytoplasm)

5316. KLMA_30468_cycle_accumulation
   KLMA_30468_misf => KLMA_30468_misf2  (endoplasmic reticulum)

5317. KLMA_30468 Mature
   KLMA_30468[Golgi] => KLMA 30468 mature[Golgi]  (Golgi)

5318. KLMA_30480_ERAD2B
   KLMA_30480_misf => KLMA_30480_misf_G1  (endoplasmic reticulum)

5319. KLMA_30480_ER no real function3
   KLMA_30480_misf_G1 => KLMA_30480_misf_G2  (endoplasmic reticulum)

5320. KLMA_30480_ER no real function4
   KLMA_30480_misf_G2 => KLMA_30480_misf_G3  (endoplasmic reticulum)

5321. KLMA 30480 GPImisfoldII
   KLMA_30480_misf_G3 => KLMA_30480_misf_G4  (endoplasmic reticulum)

5322. KLMA_30480_Survaliancecplx formation of misfoled protein_Yos9p_Hrd3p_Hrd1p_Usa1p_Der1p
   KLMA_30480_misf_G4 => KLMA_30480_misf_G5  (endoplasmic reticulum)

5323. KLMA 30480 ERAD sec Dsk2p Rad23p Uba1p complex
   KLMA 30480 misf G6 => KLMA 30480 misfolding  (cytoplasm)

5324. KLMA_30480_degradation_misfolding_c
   KLMA 30480 misfolding => KLMA 30480 subunit  (cytoplasm)

5325. r_KLMA_30480_subunit_degradation
   579 ATP + 579 H2O + KLMA 30480 subunit => 579 H+ + 579 ADP + 579 phosphate + 44 L-glycine + 34 L-serine + 24 L-glutamate + 12 L-glutamine + 19 L-aspartate + 35 L-alanine + 24 L-asparagine + 15 L-arginine + 20 L-threonine + 4 L-cysteine + 3 L-tryptophan + 6 L-methionine + 49 L-leucine + 35 L-valine + 25 L-isoleucine + 39 L-lysine + 21 L-proline + 6 L-histidine + 18 L-phenylalanine + 14 L-tyrosine  (cytoplasm)

5326. KLMA_30480_cycle_accumulation
   KLMA_30480_misf => KLMA_30480_misf2  (endoplasmic reticulum)

5327. KLMA_30480 Mature
   KLMA_30480[Golgi] => KLMA 30480 mature[Golgi]  (Golgi)

5328. KLMA 30485 GPI G6 OG M1 M9 ERAD2B
   KLMA_30485_GPI_G6_OG_M1_M9_misf => KLMA_30485_GPI_G6_OG_M1_M9_misf_G1  (endoplasmic reticulum)

5329. KLMA 30485 GPI G6 OG M1 M9 sec Cue1p Ubc6p Ubc7p Hrd1p Hrd3p Der1p complex
   KLMA_30485_GPI_G6_OG_M1_M9_misf_G4 => KLMA_30485_GPI_G6_OG_M1_M9_misf_G5  (endoplasmic reticulum)

5330. KLMA 30485 GPI G6 OG M1 M9 ERADM2 sec Cue1p Ubc6p Ubc7p Doa10p complex
   KLMA_30485_GPI_G6_OG_M1_M9_misf_G4 => KLMA_30485_GPI_G6_OG_M1_M9_misf_G5  (endoplasmic reticulum)

5331. KLMA_30485_degradation_misfolding_c
   KLMA 30485 misfolding => KLMA 30485 subunit  (cytoplasm)

5332. r_KLMA_30485_subunit_degradation
   781 ATP + 781 H2O + KLMA 30485 subunit => 781 H+ + 781 ADP + 781 phosphate + 22 L-glycine + 36 L-serine + 27 L-glutamate + 22 L-glutamine + 36 L-aspartate + 32 L-alanine + 26 L-asparagine + 22 L-arginine + 39 L-threonine + 10 L-cysteine + 14 L-tryptophan + 22 L-methionine + 63 L-leucine + 42 L-valine + 46 L-isoleucine + 42 L-lysine + 18 L-proline + 14 L-histidine + 39 L-phenylalanine + 30 L-tyrosine  (cytoplasm)

5333. KLMA 30485 GPI G6 OG M1 M9 cycle accumulation
   KLMA_30485_GPI_G6_OG_M1_M9_misf => KLMA_30485_GPI_G6_OG_M1_M9_misf2  (endoplasmic reticulum)

5334. KLMA 30485 GPI G6 OG M1 M8 GLNG Golgi N linked glycosylation I sec Och1p complex
   3 GDP-alpha-D-mannose[Golgi] + KLMA 30485 GPI G6 OG M1 M8[Golgi] => 3 GDP[Golgi] + KLMA 30485 GPI G6 OG M1 M8 GNG G1[Golgi]  (Golgi)

5335. KLMA 30485 GPI G6 OG M1 M8 GLNG Golgi N linked glycosylation II sec MPOLI complex
   3 GDP-alpha-D-mannose[Golgi] + KLMA 30485 GPI G6 OG M1 M8 GNG G1[Golgi] => 3 GDP[Golgi] + KLMA 30485 GPI G6 OG M1 M8 GNG G2[Golgi]  (Golgi)

5336. KLMA 30485 GPI G6 OG M1 M8 GLNG Golgi N linked glycosylation III sec MPoLII complex
   23.4 GDP-alpha-D-mannose[Golgi] + KLMA 30485 GPI G6 OG M1 M8 GNG G2[Golgi] => 23.4 GDP[Golgi] + KLMA 30485 GPI G6 OG M1 M8 GNG G3[Golgi]  (Golgi)

5337. KLMA 30485 GPI G6 OG M1 M8 GLNG Golgi N linked glycosylation II sec Mnn1p Mnn2p Mnn5p complex
   3 GDP-alpha-D-mannose[Golgi] + KLMA 30485 GPI G6 OG M1 M8 GNG G3[Golgi] => 3 GDP[Golgi] + KLMA 30485 GPI G6 OG M1 M8 GNG G4[Golgi]  (Golgi)

5338. KLMA 30485 GPI G6 OG M1 M8 GNG G4 GLOG Golgi O linked manosylation I sec Kre2p ktr1p ktr3p complex
   3 GDP-alpha-D-mannose[Golgi] + KLMA 30485 GPI G6 OG M1 M8 GNG G4[Golgi] => 3 GDP[Golgi] + KLMA 30485 GPI G6 OG M1 M8 GNG G4 GOG G1[Golgi]  (Golgi)

5339. KLMA 30485 GPI G6 OG M1 M8 GNG G4 GLOG Golgi O linked manosylation II sec Mnn1p complex
   2 GDP-alpha-D-mannose[Golgi] + KLMA 30485 GPI G6 OG M1 M8 GNG G4 GOG G1[Golgi] => 2 GDP[Golgi] + KLMA 30485 GPI G6 OG M1 M8 GNG G4 GOG G2[Golgi]  (Golgi)

5340. KLMA_30485_GPI_G6_OG_M1_M8_GNG_G4_GOG_G2 Mature
   KLMA 30485 GPI G6 OG M1 M8 GNG G4 GOG G2[Golgi] => KLMA 30485 GPI G6 OG M1 M8 GNG G4 GOG G2 mature[Golgi]  (Golgi)

5341. KLMA_30497_ERAD2B
   KLMA_30497_misf => KLMA_30497_misf_G1  (endoplasmic reticulum)

5342. KLMA_30497_ER no real function3
   KLMA_30497_misf_G1 => KLMA_30497_misf_G2  (endoplasmic reticulum)

5343. KLMA_30497_ER no real function4
   KLMA_30497_misf_G2 => KLMA_30497_misf_G3  (endoplasmic reticulum)

5344. KLMA 30497 GPImisfoldII
   KLMA_30497_misf_G3 => KLMA_30497_misf_G4  (endoplasmic reticulum)

5345. KLMA_30497_Survaliancecplx formation of misfoled protein_Yos9p_Hrd3p_Hrd1p_Usa1p_Der1p
   KLMA_30497_misf_G4 => KLMA_30497_misf_G5  (endoplasmic reticulum)

5346. KLMA 30497 ERAD sec Dsk2p Rad23p Uba1p complex
   KLMA 30497 misf G6 => KLMA 30497 misfolding  (cytoplasm)

5347. KLMA_30497_degradation_misfolding_c
   KLMA 30497 misfolding => KLMA 30497 subunit  (cytoplasm)

5348. r_KLMA_30497_subunit_degradation
   2355 ATP + 2355 H2O + KLMA 30497 subunit => 2355 H+ + 2355 ADP + 2355 phosphate + 71 L-glycine + 177 L-serine + 80 L-glutamate + 50 L-glutamine + 91 L-aspartate + 67 L-alanine + 110 L-asparagine + 73 L-arginine + 102 L-threonine + 24 L-cysteine + 42 L-tryptophan + 52 L-methionine + 203 L-leucine + 103 L-valine + 158 L-isoleucine + 124 L-lysine + 55 L-proline + 41 L-histidine + 120 L-phenylalanine + 70 L-tyrosine  (cytoplasm)

5349. KLMA_30497_cycle_accumulation
   KLMA_30497_misf => KLMA_30497_misf2  (endoplasmic reticulum)

5350. KLMA_30497 Mature
   KLMA_30497[Golgi] => KLMA 30497 mature[Golgi]  (Golgi)

5351. KLMA 30505 M9 ERAD2B
   KLMA_30505_M9_misf => KLMA_30505_M9_misf_G1  (endoplasmic reticulum)

5352. KLMA 30505 M9 GPImisfoldII
   KLMA_30505_M9_misf_G3 => KLMA_30505_M9_misf_G4  (endoplasmic reticulum)

5353. KLMA 30505 M9 sec Cue1p Ubc6p Ubc7p Hrd1p Hrd3p Der1p complex
   KLMA_30505_M9_misf_G4 => KLMA_30505_M9_misf_G5  (endoplasmic reticulum)

5354. KLMA 30505 M9 ERADM2 sec Cue1p Ubc6p Ubc7p Doa10p complex
   KLMA_30505_M9_misf_G4 => KLMA_30505_M9_misf_G5  (endoplasmic reticulum)

5355. KLMA_30505_degradation_misfolding_c
   KLMA 30505 misfolding => KLMA 30505 subunit  (cytoplasm)

5356. r_KLMA_30505_subunit_degradation
   679 ATP + 679 H2O + KLMA 30505 subunit => 679 H+ + 679 ADP + 679 phosphate + 33 L-glycine + 45 L-serine + 28 L-glutamate + 9 L-glutamine + 40 L-aspartate + 37 L-alanine + 27 L-asparagine + 23 L-arginine + 45 L-threonine + 16 L-cysteine + 12 L-tryptophan + 8 L-methionine + 37 L-leucine + 31 L-valine + 31 L-isoleucine + 25 L-lysine + 23 L-proline + 18 L-histidine + 16 L-phenylalanine + 20 L-tyrosine  (cytoplasm)

5357. KLMA 30505 M9 cycle accumulation
   KLMA_30505_M9_misf => KLMA_30505_M9_misf2  (endoplasmic reticulum)

5358. KLMA 30505 M8 GLNG Golgi N linked glycosylation I sec Och1p complex
   5 GDP-alpha-D-mannose[Golgi] + KLMA 30505 M8[Golgi] => 5 GDP[Golgi] + KLMA 30505 M8 GNG G1[Golgi]  (Golgi)

5359. KLMA 30505 M8 GLNG Golgi N linked glycosylation II sec MPOLI complex
   5 GDP-alpha-D-mannose[Golgi] + KLMA 30505 M8 GNG G1[Golgi] => 5 GDP[Golgi] + KLMA 30505 M8 GNG G2[Golgi]  (Golgi)

5360. KLMA 30505 M8 GLNG Golgi N linked glycosylation III sec MPoLII complex
   39 GDP-alpha-D-mannose[Golgi] + KLMA 30505 M8 GNG G2[Golgi] => 39 GDP[Golgi] + KLMA 30505 M8 GNG G3[Golgi]  (Golgi)

5361. KLMA 30505 M8 GLNG Golgi N linked glycosylation II sec Mnn1p Mnn2p Mnn5p complex
   5 GDP-alpha-D-mannose[Golgi] + KLMA 30505 M8 GNG G3[Golgi] => 5 GDP[Golgi] + KLMA 30505 M8 GNG G4[Golgi]  (Golgi)

5362. KLMA_30505_M8_GNG_G4 Mature
   KLMA 30505 M8 GNG G4[Golgi] => KLMA 30505 M8 GNG G4 mature[Golgi]  (Golgi)

5363. KLMA_30505_M8_GNG_G4_mature_GLER3_final demand
   KLMA_30505_mature => KLMA_30505_folding  (endoplasmic reticulum)

5364. KLMA_30509_ERAD2B
   KLMA_30509_misf => KLMA_30509_misf_G1  (endoplasmic reticulum)

5365. KLMA_30509_ER no real function3
   KLMA_30509_misf_G1 => KLMA_30509_misf_G2  (endoplasmic reticulum)

5366. KLMA_30509_ER no real function4
   KLMA_30509_misf_G2 => KLMA_30509_misf_G3  (endoplasmic reticulum)

5367. KLMA 30509 GPImisfoldII
   KLMA_30509_misf_G3 => KLMA_30509_misf_G4  (endoplasmic reticulum)

5368. KLMA_30509_Survaliancecplx formation of misfoled protein_Yos9p_Hrd3p_Hrd1p_Usa1p_Der1p
   KLMA_30509_misf_G4 => KLMA_30509_misf_G5  (endoplasmic reticulum)

5369. KLMA 30509 ERAD sec Dsk2p Rad23p Uba1p complex
   KLMA 30509 misf G6 => KLMA 30509 misfolding  (cytoplasm)

5370. KLMA_30509_degradation_misfolding_c
   KLMA 30509 misfolding => KLMA 30509 subunit  (cytoplasm)

5371. r_KLMA_30509_subunit_degradation
   718 ATP + 718 H2O + KLMA 30509 subunit => 718 H+ + 718 ADP + 718 phosphate + 45 L-glycine + 55 L-serine + 21 L-glutamate + 8 L-glutamine + 12 L-aspartate + 50 L-alanine + 25 L-asparagine + 12 L-arginine + 34 L-threonine + 17 L-cysteine + 14 L-tryptophan + 14 L-methionine + 55 L-leucine + 47 L-valine + 35 L-isoleucine + 22 L-lysine + 17 L-proline + 9 L-histidine + 43 L-phenylalanine + 19 L-tyrosine  (cytoplasm)

5372. KLMA_30509_cycle_accumulation
   KLMA_30509_misf => KLMA_30509_misf2  (endoplasmic reticulum)

5373. KLMA_30509 Mature
   KLMA_30509[Golgi] => KLMA 30509 mature[Golgi]  (Golgi)

5374. KLMA_30527 folding into m
   KLMA 30527 peptide => KLMA 30527 folding  (mitochondrion)

5375. KLMA_30527 Misfolding
   KLMA 30527 folding => KLMA 30527 misfolding  (mitochondrion)

5376. KLMA_30527 Misfolding
   KLMA 30527 misfolding => KLMA 30527 subunit  (mitochondrion)

5377. KLMA_30530 folding into m
   KLMA 30530 peptide => KLMA 30530 folding  (mitochondrion)

5378. KLMA_30530 Misfolding
   KLMA 30530 folding => KLMA 30530 misfolding  (mitochondrion)

5379. KLMA_30530 Misfolding
   KLMA 30530 misfolding => KLMA 30530 subunit  (mitochondrion)

5380. KLMA 30539 M9 ERAD2B
   KLMA_30539_M9_misf => KLMA_30539_M9_misf_G1  (endoplasmic reticulum)

5381. KLMA 30539 M9 GPImisfoldII
   KLMA_30539_M9_misf_G3 => KLMA_30539_M9_misf_G4  (endoplasmic reticulum)

5382. KLMA 30539 M9 sec Cue1p Ubc6p Ubc7p Hrd1p Hrd3p Der1p complex
   KLMA_30539_M9_misf_G4 => KLMA_30539_M9_misf_G5  (endoplasmic reticulum)

5383. KLMA 30539 M9 ERADM2 sec Cue1p Ubc6p Ubc7p Doa10p complex
   KLMA_30539_M9_misf_G4 => KLMA_30539_M9_misf_G5  (endoplasmic reticulum)

5384. KLMA_30539_degradation_misfolding_c
   KLMA 30539 misfolding => KLMA 30539 subunit  (cytoplasm)

5385. r_KLMA_30539_subunit_degradation
   811 ATP + 811 H2O + KLMA 30539 subunit => 811 H+ + 811 ADP + 811 phosphate + 24 L-glycine + 66 L-serine + 34 L-glutamate + 22 L-glutamine + 31 L-aspartate + 30 L-alanine + 35 L-asparagine + 25 L-arginine + 22 L-threonine + 5 L-cysteine + 15 L-tryptophan + 14 L-methionine + 84 L-leucine + 46 L-valine + 35 L-isoleucine + 29 L-lysine + 16 L-proline + 16 L-histidine + 51 L-phenylalanine + 25 L-tyrosine  (cytoplasm)

5386. KLMA 30539 M9 cycle accumulation
   KLMA_30539_M9_misf => KLMA_30539_M9_misf2  (endoplasmic reticulum)

5387. KLMA 30539 M8 GLNG Golgi N linked glycosylation I sec Och1p complex
   6 GDP-alpha-D-mannose[Golgi] + KLMA 30539 M8[Golgi] => 6 GDP[Golgi] + KLMA 30539 M8 GNG G1[Golgi]  (Golgi)

5388. KLMA 30539 M8 GLNG Golgi N linked glycosylation II sec MPOLI complex
   6 GDP-alpha-D-mannose[Golgi] + KLMA 30539 M8 GNG G1[Golgi] => 6 GDP[Golgi] + KLMA 30539 M8 GNG G2[Golgi]  (Golgi)

5389. KLMA 30539 M8 GLNG Golgi N linked glycosylation III sec MPoLII complex
   46.8 GDP-alpha-D-mannose[Golgi] + KLMA 30539 M8 GNG G2[Golgi] => 46.8 GDP[Golgi] + KLMA 30539 M8 GNG G3[Golgi]  (Golgi)

5390. KLMA 30539 M8 GLNG Golgi N linked glycosylation II sec Mnn1p Mnn2p Mnn5p complex
   6 GDP-alpha-D-mannose[Golgi] + KLMA 30539 M8 GNG G3[Golgi] => 6 GDP[Golgi] + KLMA 30539 M8 GNG G4[Golgi]  (Golgi)

5391. KLMA_30539_M8_GNG_G4 Mature
   KLMA 30539 M8 GNG G4[Golgi] => KLMA 30539 M8 GNG G4 mature[Golgi]  (Golgi)

5392. KLMA_30539_M8_GNG_G4_mature_GLER3_final demand
   KLMA_30539_mature => KLMA_30539_folding  (endoplasmic reticulum)

5393. KLMA 30545 M9 ERAD2B
   KLMA_30545_M9_misf => KLMA_30545_M9_misf_G1  (endoplasmic reticulum)

5394. KLMA 30545 M9 GPImisfoldII
   KLMA_30545_M9_misf_G3 => KLMA_30545_M9_misf_G4  (endoplasmic reticulum)

5395. KLMA_30545_M9_Survaliancecplx formation of misfoled protein_Yos9p_Hrd3p_Hrd1p_Usa1p_Der1p
   KLMA_30545_M9_misf_G4 => KLMA_30545_M9_misf_G5  (endoplasmic reticulum)

5396. KLMA_30545_degradation_misfolding_c
   KLMA 30545 misfolding => KLMA 30545 subunit  (cytoplasm)

5397. r_KLMA_30545_subunit_degradation
   473 ATP + 473 H2O + KLMA 30545 subunit => 473 H+ + 473 ADP + 473 phosphate + 27 L-glycine + 21 L-serine + 22 L-glutamate + 16 L-glutamine + 19 L-aspartate + 16 L-alanine + 30 L-asparagine + 11 L-arginine + 18 L-threonine + 9 L-cysteine + 8 L-methionine + 44 L-leucine + 24 L-valine + 27 L-isoleucine + 25 L-lysine + 12 L-proline + 7 L-histidine + 16 L-phenylalanine + 13 L-tyrosine  (cytoplasm)

5398. KLMA 30545 M9 cycle accumulation
   KLMA_30545_M9_misf => KLMA_30545_M9_misf2  (endoplasmic reticulum)

5399. KLMA 30545 M8 GLNG Golgi N linked glycosylation I sec Och1p complex
   5 GDP-alpha-D-mannose[Golgi] + KLMA 30545 M8[Golgi] => 5 GDP[Golgi] + KLMA 30545 M8 GNG G1[Golgi]  (Golgi)

5400. KLMA 30545 M8 GLNG Golgi N linked glycosylation II sec MPOLI complex
   5 GDP-alpha-D-mannose[Golgi] + KLMA 30545 M8 GNG G1[Golgi] => 5 GDP[Golgi] + KLMA 30545 M8 GNG G2[Golgi]  (Golgi)

5401. KLMA 30545 M8 GLNG Golgi N linked glycosylation III sec MPoLII complex
   39 GDP-alpha-D-mannose[Golgi] + KLMA 30545 M8 GNG G2[Golgi] => 39 GDP[Golgi] + KLMA 30545 M8 GNG G3[Golgi]  (Golgi)

5402. KLMA 30545 M8 GLNG Golgi N linked glycosylation II sec Mnn1p Mnn2p Mnn5p complex
   5 GDP-alpha-D-mannose[Golgi] + KLMA 30545 M8 GNG G3[Golgi] => 5 GDP[Golgi] + KLMA 30545 M8 GNG G4[Golgi]  (Golgi)

5403. KLMA_30545_M8_GNG_G4 Mature
   KLMA 30545 M8 GNG G4[Golgi] => KLMA 30545 M8 GNG G4 mature[Golgi]  (Golgi)

5404. KLMA_30583_ERAD2B
   KLMA_30583_misf => KLMA_30583_misf_G1  (endoplasmic reticulum)

5405. KLMA_30583_ER no real function3
   KLMA_30583_misf_G1 => KLMA_30583_misf_G2  (endoplasmic reticulum)

5406. KLMA_30583_ER no real function4
   KLMA_30583_misf_G2 => KLMA_30583_misf_G3  (endoplasmic reticulum)

5407. KLMA 30583 GPImisfoldII
   KLMA_30583_misf_G3 => KLMA_30583_misf_G4  (endoplasmic reticulum)

5408. KLMA_30583_Survaliancecplx formation of misfoled protein_Yos9p_Hrd3p_Hrd1p_Usa1p_Der1p
   KLMA_30583_misf_G4 => KLMA_30583_misf_G5  (endoplasmic reticulum)

5409. KLMA 30583 ERAD sec Dsk2p Rad23p Uba1p complex
   KLMA 30583 misf G6 => KLMA 30583 misfolding  (cytoplasm)

5410. KLMA_30583_degradation_misfolding_c
   KLMA 30583 misfolding => KLMA 30583 subunit  (cytoplasm)